ModelinRefCondition_pre8 (SystemsBioinformatics/cbmpy): Nucleotide Salvage Pathway
Organism: an organism or community that the file does not name
40 reactions.
The model file names no subsystems; reactions are grouped by the subsystem or pathway that their identifiers have in BiGG, VMH, KEGG or MetaCyc, so a group may be only a fragment of its pathway.

1. nicotinate-nucleotide adenylyltransferase reversible, EC 2.7.7.1, 2.7.7.18
   ATP + H+ + Nicotinate D-ribonucleotide <-> Diphosphate + Deamino-NAD+  (cytosol)

2. 5'-nucleotidase (AMP), EC 3.1.3.5
   H2O + AMP -> Phosphate + Adenosine  (cytosol)

3. purine-nucleoside phosphorylase (Adenosine), EC 2.4.2.1
   Phosphate + Adenosine <-> Adenine + alpha-D-Ribose 1-phosphate  (cytosol)

4. adenine phosphoribosyltransferase, EC 2.4.2.7, 2.4.2.8
   Adenine + 5-Phospho-alpha-D-ribose 1-diphosphate -> Diphosphate + AMP  (cytosol)

5. ribonucleoside-diphosphate reductase (UDP), EC 1.17.4.1
   UDP + Reduced thioredoxin -> H2O + dUDP + Oxidized thioredoxin  (cytosol)

6. nucleoside-diphosphate kinase (ATP_dUDP), EC 2.7.4.6
   ATP + dUDP <-> ADP + dUTP  (cytosol)

7. uridylate kinase (dUMP), EC 2.7.4.13, 2.7.4.4, 2.7.4.9
   ATP + dUMP <-> ADP + dUDP  (cytosol)

8. thymidylate synthase, EC 2.1.1.45
   5,10-Methylenetetrahydrofolate + dUMP -> 7,8-Dihydrofolate + dTMP  (cytosol)

9. dTMP kinase, EC 2.7.4.12, 2.7.4.13, 2.7.4.9
   ATP + dTMP <-> ADP + dTDP  (cytosol)

10. nucleoside-diphosphate kinase (ATP_dTDP), EC 2.7.4.6
   ATP + dTDP <-> ADP + dTTP  (cytosol)

11. nucleoside-diphosphate kinase (ATP_UDP), EC 2.7.4.6
   ATP + UDP <-> ADP + UTP  (cytosol)

12. Nucleoside triphosphate pyrophosphorylase (utp), EC 3.6.1.8, 3.6.1.9
   H2O + UTP -> H+ + Diphosphate + UMP  (cytosol)

13. UMP kinase, EC 2.7.4.14, 2.7.4.22, 2.7.4.4
   ATP + UMP <-> ADP + UDP  (cytosol)

14. nucleoside-diphosphate kinase (ATP_GDP), EC 2.7.4.6
   ATP + GDP <-> ADP + GTP  (cytosol)

15. pyruvate kinase(3), EC 2.7.1.40
   H+ + GDP + Phosphoenolpyruvate -> GTP + Pyruvate  (cytosol)

16. pyruvate kinase(2), EC 2.7.1.40
   H+ + Phosphoenolpyruvate + UDP -> Pyruvate + UTP  (cytosol)

17. guanylate cyclase, EC 4.6.1.1, 4.6.1.2
   GTP -> Diphosphate + 3',5'-Cyclic GMP  (cytosol)

18. ADPribose diphosphatase, EC 3.6.1.13
   H2O + ADPribose -> 2 H+ + AMP + alpha-D-Ribose 5-phosphate  (cytosol)

19. thymidine kinase (ATP_thymidine), EC 2.7.1.145, 2.7.1.21
   ATP + Thymidine -> ADP + H+ + dTMP  (cytosol)

20. Nucleoside triphosphate pyrophosphorylase (itp), EC 3.6.1.-, 3.6.1.8, 3.6.1.9
   ITP + H2O -> IMP + Diphosphate + H+  (cytosol)

21. ribonucleoside-diphosphate reductase (GDP), EC 1.17.4.1
   GDP + Reduced thioredoxin -> H2O + dGDP + Oxidized thioredoxin  (cytosol)

22. nucleoside-diphosphate kinase (ATP_dGDP), EC 2.7.4.6
   ATP + dGDP <-> ADP + dGTP  (cytosol)

23. Nucleoside triphosphate tripolyhydrolase, EC 3.1.5.1
   H2O + dGTP -> Inorganic triphosphate + Deoxyguanosine  (cytosol)

24. ribonucleoside-diphosphate reductase (ADP), EC 1.17.4.1
   ADP + Reduced thioredoxin -> H2O + dADP + Oxidized thioredoxin  (cytosol)

25. nucleoside-diphosphate kinase (ATP_dADP), EC 2.7.4.6
   ATP + dADP <-> ADP + dATP  (cytosol)

26. cytidylate kinase (CMP), EC 2.7.4.14, 2.7.4.25
   ATP + CMP <-> ADP + CDP  (cytosol)

27. nucleoside-diphosphate kinase (ATP_CDP), EC 2.7.4.6
   ATP + CDP <-> ADP + CTP  (cytosol)

28. Nucleoside triphosphate pyrophosphorylase (ctp), EC 3.6.1.65, 3.6.1.8, 3.6.1.9
   H2O + CTP -> H+ + Diphosphate + CMP  (cytosol)

29. pyruvate kinase(4), EC 2.7.1.40
   H+ + CDP + Phosphoenolpyruvate -> Pyruvate + CTP  (cytosol)

30. ribonucleoside-diphosphate reductase (CDP), EC 1.17.4.1
   CDP + Reduced thioredoxin -> H2O + dCDP + Oxidized thioredoxin  (cytosol)

31. nucleoside-diphosphate kinase (ATP_dCDP), EC 2.7.4.6
   ATP + dCDP <-> ADP + dCTP  (cytosol)

32. dCTP deaminase, EC 3.5.4.13
   H+ + H2O + dCTP -> Ammonium + dUTP  (cytosol)

33. 5'-nucleotidase (CMP), EC 3.1.3.5, 3.1.3.91
   H2O + CMP -> Phosphate + Cytidine  (cytosol)

34. adenylate kinase, EC 2.7.4.3
   ATP + AMP <-> 2 ADP  (cytosol)

35. Nucleoside triphosphate pyrophosphorylase (gtp), EC 3.6.1.-, 3.6.1.8, 3.6.1.9
   H2O + GTP -> H+ + Diphosphate + GMP  (cytosol)

36. guanylate kinase (GMP_ATP), EC 2.7.4.8
   ATP + GMP <-> ADP + GDP  (cytosol)

37. adenylate cyclase, EC 4.6.1.1
   ATP -> Diphosphate + 3',5'-Cyclic AMP, Adenosine 3[-,5[-cyclic monophosphate, Cyclic adenylic acid  (cytosol)

38. AMP nucleosidase, EC 3.2.2.4
   H2O + AMP -> alpha-D-Ribose 5-phosphate + Adenine  (cytosol)

39. Cytosine deaminase, EC 3.5.4.1
   H+ + H2O + Cytosine -> Ammonium + Uracil  (cytosol)

40. uracil phosphoribosyltransferase, EC 2.4.2.9
   5-Phospho-alpha-D-ribose 1-diphosphate + Uracil -> Diphosphate + UMP  (cytosol)